De Novo Triacylglycerol Biosynthesis TG(18:3(6Z,9Z,12Z)/18:4(6Z,9Z,12Z,15Z)/20:3(8Z,11Z,14Z)) (SMP0033322, PW034224)

Organism: Homo sapiens
Category: Metabolite Pathway / Metabolic

Description:
A triglyceride (TG, triacylglycerol, TAG, or triacylglyceride) is an ester derived from glycerol and three fatty acids. Triglycerides are the main constituents of body fat in humans and other animals, as well as vegetable fat. They are also present in the blood to enable the bidirectional transference of adipose fat and blood glucose from the liver, and are a major component of human skin oils. (Wikipedia) De novo biosynthesis of triglycerides is also known as the phosphatidic acid pathway, and it is mainly associated with the liver and adipose tissue. All membrane-localized enzymes are coloured dark green in the image. First, dihydroxyacetone phosphate (or glycerone phosphate) from glycolysis is used by the cytosolic enzyme glycerol-3-phosphate dehydrogenase [NAD(+)] to synthesize sn-glycerol 3-phosphate. Second, the mitochondrial outer membrane enzyme glycerol-3-phosphate acyltransferase esterifies an acyl-group to the sn-1 position of sn-glycerol 3-phosphate to form 1-acyl-sn-glycerol 3-phosphate (lysophosphatidic acid or LPA). The next three steps are localized to the endoplasmic reticulum membrane. The enzyme 1-acyl-sn-glycerol-3-phosphate acyltransferase converts LPA into phosphatidic acid (1,2-diacyl-sn-glycerol 3-phosphate) by esterifying an acyl-group to the sn-2 position of the glycerol backbone. Next, magnesium-dependent phosphatidate phosphatase catalyzes the conversion of phosphatidic acid into diacylglycerol. Last, the enzyme diacylglycerol O-acyltransferase synthesizes triacylglycerol from diacylglycerol and a fatty acyl-CoA.

Proteins:
Glycerol-3-phosphate acyltransferase 1, mitochondrial (GPAM, Q9HCL2); Glycerol-3-phosphate dehydrogenase [NAD(+)], cytoplasmic (GPD1, P21695); 1-acyl-sn-glycerol-3-phosphate acyltransferase alpha (AGPAT1, Q99943); Diacylglycerol O-acyltransferase 1 (DGAT1, O75907); Phosphatidate phosphatase LPIN1 (LPIN1, Q14693)

Metabolites:
Coenzyme A; DG(18:3(6Z,9Z,12Z)/18:4(6Z,9Z,12Z,15Z)/0:0); Dihomo-gamma-Linolenoyl-CoA; Dihydroxyacetone phosphate; Glycerol 3-phosphate; Hydrogen Ion; LPA(18:3(6Z,9Z,12Z)/0:0); NAD; NADH; PA(18:3(6Z,9Z,12Z)/18:4(6Z,9Z,12Z,15Z)); Phosphate; Stearidonoyl-CoA; TG(18:3(6Z,9Z,12Z)/18:4(6Z,9Z,12Z,15Z)/20:3(8Z,11Z,14Z)); Water; gamma-Linolenoyl-CoA

Reactions and transport:
1. NADH + Dihydroxyacetone phosphate + Hydrogen Ion => NAD + Glycerol 3-phosphate; catalyst: Glycerol-3-phosphate dehydrogenase [NAD(+)], cytoplasmic (GPD1)
2. gamma-Linolenoyl-CoA + Glycerol 3-phosphate => Coenzyme A + LPA(18:3(6Z,9Z,12Z)/0:0); catalyst: Glycerol-3-phosphate acyltransferase 1, mitochondrial (GPAM)
3. LPA(18:3(6Z,9Z,12Z)/0:0) + Stearidonoyl-CoA => Coenzyme A + PA(18:3(6Z,9Z,12Z)/18:4(6Z,9Z,12Z,15Z)); catalyst: 1-acyl-sn-glycerol-3-phosphate acyltransferase alpha (AGPAT1)
4. Water + PA(18:3(6Z,9Z,12Z)/18:4(6Z,9Z,12Z,15Z)) => DG(18:3(6Z,9Z,12Z)/18:4(6Z,9Z,12Z,15Z)/0:0) + Phosphate; catalyst: Phosphatidate phosphatase LPIN1 (LPIN1)
5. DG(18:3(6Z,9Z,12Z)/18:4(6Z,9Z,12Z,15Z)/0:0) + Dihomo-gamma-Linolenoyl-CoA => Coenzyme A + TG(18:3(6Z,9Z,12Z)/18:4(6Z,9Z,12Z,15Z)/20:3(8Z,11Z,14Z)); catalyst: Diacylglycerol O-acyltransferase 1 (DGAT1)

Linked pathways:
Glycolysis via Dihydroxyacetone phosphate

References:
PMID 18238778, PMID 21873652, PMID 16214399, PMID 8944226, PMID 24549054, PMID 7772607, PMID 14702039, PMID 17974005